Pathway: Base excision repair - Clostridium acetobutylicum DSM 1731
KEGG pathway cae03410
Organism: Clostridium acetobutylicum DSM 1731 (Prokaryotes > Bacteria > Clostridia > Clostridium)
Genes are placed on KEGG's reference pathway by orthology. The organism may not use every step.
Class: Genetic Information Processing > Replication and repair

Base excision repair (BER) is the predominant DNA damage repair pathway for the processing of small base lesions, derived from oxidation and alkylation damages. BER is normally defined as DNA repair initiated by lesion-specific DNA glycosylases and completed by either of the two sub-pathways: short-patch BER where only one nucleotide is replaced and long-patch BER where 2-13 nucleotides are replaced. Each sub-pathway of BER relies on the formation of protein complexes that assemble at the site of the DNA lesion and facilitate repair in a coordinated fashion. This process of complex formation appears to provide an increase in specificity and efficiency to the BER pathway, thereby facilitating the maintenance of genome integrity by preventing the accumulation of highly toxic repair intermediates.

## Genes
* SMB_G2742: 8-oxoguanine-DNA-glycosylase [K03660; EC 3.2.2.-, 4.2.99.18]
* ntH (SMB_G0703): endonuclease, nth [K10773; EC 3.2.2.-, 4.2.99.18]
* SMB_G1524: A/G-specific DNA glycosylase [K03575; EC 3.2.2.31]
* SMB_G3005: 3-methyladenine DNA glycosylase [K03652; EC 3.2.2.21]
* SMB_G0224: uracyl DNA glycosilase [K21929; EC 3.2.2.27]
* SMB_G3033: Uracil-DNA glycosylase [K21929; EC 3.2.2.27]
* exoA (SMB_G0227): exodeoxyribonuclease (exoA) [K01142; EC 3.1.11.2]
* SMB_G1657: endonuclease IV [K01151; EC 3.1.21.2]
* polA (SMB_G1116): DNA polymerase I [K02335; EC 2.7.7.7]
* yorK (SMB_G1218): single-stranded-DNA-specific exonuclease (recJ) [K07462; EC 3.1.-.-]
* recJ (SMB_G2265): ssDNA exonuclease, RecJ [K07462; EC 3.1.-.-]
* ligA1 (SMB_G1215): NAD-dependent DNA ligase LigA [K01972; EC 6.5.1.2]
* ligA2 (SMB_G2708): NAD-dependent DNA ligase LigA [K01972; EC 6.5.1.2]
